Organism: Homo sapiens
Category: Metabolite Pathway / Metabolic

Reactions and transport
1. NADH + Dihydroxyacetone phosphate + Hydrogen Ion => NAD + Glycerol 3-phosphate; catalyst: Glycerol-3-phosphate dehydrogenase [NAD(+)], cytoplasmic (GPD1)
2. Isononadecanoyl-CoA + Glycerol 3-phosphate => Coenzyme A + LPA(i-19:0/0:0); catalyst: Glycerol-3-phosphate acyltransferase 1, mitochondrial (GPAM)
3. LPA(i-19:0/0:0) + Isodocosanoyl-CoA => Coenzyme A + PA(i-19:0/i-22:0); catalyst: 1-acyl-sn-glycerol-3-phosphate acyltransferase alpha (AGPAT1)
4. Water + PA(i-19:0/i-22:0) => DG(i-19:0/i-22:0/0:0) + Phosphate; catalyst: Phosphatidate phosphatase LPIN1 (LPIN1)
5. DG(i-19:0/i-22:0/0:0) + Anteisopentacosanoyl-CoA => Coenzyme A + TG(i-19:0/i-22:0/a-25:0); catalyst: Diacylglycerol O-acyltransferase 1 (DGAT1)

Linked pathways
Glycolysis via Dihydroxyacetone phosphate

Proteins
Glycerol-3-phosphate acyltransferase 1, mitochondrial (GPAM, Q9HCL2); Glycerol-3-phosphate dehydrogenase [NAD(+)], cytoplasmic (GPD1, P21695); 1-acyl-sn-glycerol-3-phosphate acyltransferase alpha (AGPAT1, Q99943); Diacylglycerol O-acyltransferase 1 (DGAT1, O75907); Phosphatidate phosphatase LPIN1 (LPIN1, Q14693)

Metabolites
Anteisopentacosanoyl-CoA; Coenzyme A; DG(i-19:0/i-22:0/0:0); Dihydroxyacetone phosphate; Glycerol 3-phosphate; Hydrogen Ion; Isodocosanoyl-CoA; Isononadecanoyl-CoA; LPA(i-19:0/0:0); NAD; NADH; PA(i-19:0/i-22:0); Phosphate; TG(i-19:0/i-22:0/a-25:0); Water

Description
A triglyceride (TG, triacylglycerol, TAG, or triacylglyceride) is an ester derived from glycerol and three fatty acids. Triglycerides are the main constituents of body fat in humans and other animals, as well as vegetable fat. They are also present in the blood to enable the bidirectional transference of adipose fat and blood glucose from the liver, and are a major component of human skin oils. (Wikipedia) De novo biosynthesis of triglycerides is also known as the phosphatidic acid pathway, and it is mainly associated with the liver and adipose tissue. All membrane-localized enzymes are coloured dark green in the image. First, dihydroxyacetone phosphate (or glycerone phosphate) from glycolysis is used by the cytosolic enzyme glycerol-3-phosphate dehydrogenase [NAD(+)] to synthesize sn-glycerol 3-phosphate. Second, the mitochondrial outer membrane enzyme glycerol-3-phosphate acyltransferase esterifies an acyl-group to the sn-1 position of sn-glycerol 3-phosphate to form 1-acyl-sn-glycerol 3-phosphate (lysophosphatidic acid or LPA). The next three steps are localized to the endoplasmic reticulum membrane. The enzyme 1-acyl-sn-glycerol-3-phosphate acyltransferase converts LPA into phosphatidic acid (1,2-diacyl-sn-glycerol 3-phosphate) by esterifying an acyl-group to the sn-2 position of the glycerol backbone. Next, magnesium-dependent phosphatidate phosphatase catalyzes the conversion of phosphatidic acid into diacylglycerol. Last, the enzyme diacylglycerol O-acyltransferase synthesizes triacylglycerol from diacylglycerol and a fatty acyl-CoA.

References
PMID 18238778, PMID 21873652, PMID 16214399, PMID 8944226, PMID 24549054, PMID 7772607, PMID 14702039, PMID 17974005

Pathway: De Novo Triacylglycerol Biosynthesis TG(i-19:0/i-22:0/a-25:0) (SMP0039795, PW040699)